One subsystem of EMBL GEMs Alistipes senegalensis JC50, a genome-scale metabolic model of Alistipes senegalensis JC50: 4 reactions and 2 genes.
The model file names no subsystems; reactions are grouped by the subsystem or pathway that their identifiers have in BiGG, VMH, KEGG or MetaCyc, so a group may be only a fragment of its pathway.

reaction | equation | compartment | EC | gene rule | PMID
Galactose 1 phosphate uridylyltransferase | Alpha-D-Galactose 1-phosphate + H+ + UTP ⇌ Diphosphate + UDPgalactose | cytosol | 2.7.7.64 | - | -
Raffinose galactohydrolase | H2O + Raffinose → D-Galactose + Sucrose | cytosol | 3.2.1.22 | WP_019151992.1 | -
Beta-glucuronidase (tryptophanyl) | H2O + Tryptophanyl-beta-D-glucuronide → D-Glucuronate + H+ + L-Tryptophan | cytosol | - | WP_019149660.1 | -
Glucuronosyltransferase (tryptophanyl) | L-Tryptophan + UDP-D-glucuronate ⇌ UDP + Tryptophanyl-beta-D-glucuronide | cytosol | - | - | -

Genes: WP_019149660.1, WP_019151992.1

Subsystem: Galactose metabolism